Bacillota_E_sp_3 (MetabioinfomicsLab/Sanguineti_2025_code): map00950
Organism: an organism or community that the file does not name
15 reactions and 3 genes.

reaction | equation | compartment | EC | gene rule | PMID
catechol:oxygen oxidoreductase | O2 + 2 Catechol → 2 H2O + 2 1,2-Benzoquinone | cytosol | 1.14.18.1, 1.14.17.2 | mca_mca_bin_173119_contig_101047_8742_7513 or mca_mca_bin_173119_contig_141675_1942_578 | -
L-Tyrosine,L-dopa:oxygen oxidoreductase | O2 + L-Tyrosine → H2O + Dopaquinone | cytosol | 1.14.18.1, 1.14.17.2 | mca_mca_bin_173119_contig_101047_8742_7513 or mca_mca_bin_173119_contig_141675_1942_578 | -
Hydroquinone:oxygen oxidoreductase | O2 + 2 Quinol → 2 H2O + 2 Chinone | cytosol | 1.14.18.1, 1.14.17.2 | mca_mca_bin_173119_contig_101047_8742_7513 or mca_mca_bin_173119_contig_141675_1942_578 | -
Monophenol,L-dopa:oxygen oxidoreductase | O2 + H+ + NADH + Tyramine → H2O + NAD + Dopamine | cytosol | 1.14.18.1, 1.14.17.2 | mca_mca_bin_173119_contig_101047_8742_7513 or mca_mca_bin_173119_contig_141675_1942_578 | -
5,6-Dihydroxyindole:oxygen oxidoreductase | O2 + 2 DHI → 2 H2O + 2 Indole-5,6-quinone | cytosol | 1.14.18.1, 1.14.17.2 | mca_mca_bin_173119_contig_101047_8742_7513 or mca_mca_bin_173119_contig_141675_1942_578 | -
4-Coumarate:oxygen oxidoreductase | O2 + 4-Coumarate → H2O + Caffeoquinone | cytosol | 1.14.18.1, 1.14.17.2 | mca_mca_bin_173119_contig_101047_8742_7513 or mca_mca_bin_173119_contig_141675_1942_578 | -
L-Aspartate:2-oxoglutarate aminotransferase | 2-Oxoglutarate + L-Aspartate ⇌ Oxaloacetate + L-Glutamate | cytosol | 2.6.1.1 | mca_mca_bin_173119_contig_78321_2739_1567 | -
L-Phenylalanine:2-oxoglutarate aminotransferase | 2-Oxoglutarate + L-Phenylalanine ⇌ L-Glutamate + Phenylpyruvate | cytosol | 2.6.1.1 | mca_mca_bin_173119_contig_78321_2739_1567 | -
L-Tyrosine:2-oxoglutarate aminotransferase | 2-Oxoglutarate + L-Tyrosine ⇌ L-Glutamate + p-hydroxyphenylpyruvate | cytosol | 2.6.1.1 | mca_mca_bin_173119_contig_78321_2739_1567 | -
L-Cysteine:2-oxoglutarate aminotransferase | 2-Oxoglutarate + L-Cysteine ⇌ L-Glutamate + Mercaptopyruvate | cytosol | 2.6.1.1 | mca_mca_bin_173119_contig_78321_2739_1567 | -
L-Cysteate:2-oxoglutarate aminotransferase | 2-Oxoglutarate + L-Cysteate ⇌ L-Glutamate + 3-Sulfopyruvate | cytosol | 2.6.1.1 | mca_mca_bin_173119_contig_78321_2739_1567 | -
3-Sulfino-L-alanine:2-oxoglutarate aminotransferase | 2-Oxoglutarate + 3-Sulfinoalanine ⇌ L-Glutamate + 3-Sulfinopyruvate | cytosol | 2.6.1.1 | mca_mca_bin_173119_contig_78321_2739_1567 | -
2-keto-4-methylthiobutyrate transamination | L-Glutamate + 4-methylthio 2-oxobutyrate ⇌ L-Methionine + 2-Oxoglutarate | cytosol | 2.6.1.57 | - | -
L-erythro-4-Hydroxyglutamate:2-oxoglutarate aminotransferase | 2-Oxoglutarate + (2S,4R)-2-amino-4-hydroxypentanedioate ⇌ L-Glutamate + (2R)-2-hydroxy-4-oxopentanedioate | cytosol | 2.6.1.1 | mca_mca_bin_173119_contig_78321_2739_1567 | -
L-arogenate:2-oxoglutarate aminotransferase | Oxaloacetate + Pretyrosine ⇌ L-Aspartate + Prephenate | cytosol | 2.6.1.57 | - | -

Genes: mca_mca_bin_173119_contig_101047_8742_7513, mca_mca_bin_173119_contig_141675_1942_578, mca_mca_bin_173119_contig_78321_2739_1567